Plant polysaccharide degradation in Kluyvera ascorbata ATCC 33433
Subsystem of Kluyvera_ascorbata_ATCC_33433 (opencobra/cobratoolbox), a genome-scale metabolic model of Kluyvera ascorbata ATCC 33433. It holds 6 reactions and 3 genes.

1. Alpha-galactosidase (EC 3.2.1.22)
   H2O + mannotriose (beta-1,4) <=> D-Galactose + Melibiose  (cytosol)
   Genes: g.241367.CDS.4127

2. a-galactosidase (stachyose)
   H2O + Stachyose <=> D-Galactose + Raffinose  (cytosol)
   Genes: g.241367.CDS.4127

3. Raffinose galactohydrolase, EC 3.2.1, 3.2.1.22
   H2O + Raffinose => D-Galactose + Sucrose  (cytosol)
   Genes: g.241367.CDS.4127

4. sucrose hydrolyzing enzyme, EC 2.4.1.10, 2.4.1.4, 2.4.1.9
   H2O + Sucrose => D-glucose + D-Fructose  (cytosol)

5. raffinose hydrolyzing enzyme, EC 3.2.1.26
   H2O + Raffinose => D-Fructose + Melibiose  (cytosol)
   Genes: g.241367.CDS.3283 or g.241367.CDS.265

6. a-galactosidase (melibiose), EC 3.2.1.22
   H2O + Melibiose => D-glucose + D-Galactose  (cytosol)
   Genes: g.241367.CDS.4127

Genes: g.241367.CDS.4127, g.241367.CDS.3283, g.241367.CDS.265